A KEGG organism pathway
Organism: Anaplasma marginale St. Maries (Prokaryotes > Bacteria > Alphaproteobacteria > Anaplasma)
Genes are placed on KEGG's reference pathway by orthology. The organism may not use every step.

Reaction sequence 1
Step 1: (S)-Malate <=> Pyruvate + CO2. (S)-Malate + NADP+ <=> Pyruvate + CO2 + NADPH + H+ (R00216, EC 1.1.1.40). Catalysed by malate dehydrogenase (oxaloacetate-decarboxylating)(NADP+): maeB (AM024).
Step 2: Pyruvate => Phosphoenolpyruvate. ATP + Pyruvate + Orthophosphate <=> AMP + Phosphoenolpyruvate + Diphosphate (R00206, EC 2.7.9.1). Catalysed by pyruvate, orthophosphate dikinase: ppdK (AM195).

Reaction sequence 2 (genes listed for only part of it)
Step 1: CO2 + D-Ribulose 1,5-bisphosphate => 3-Phospho-D-glycerate. Reaction R00024. No gene is listed for this step.
Step 2: 3-Phospho-D-glycerate => 3-Phospho-D-glyceroyl phosphate. ATP + 3-Phospho-D-glycerate <=> ADP + 3-Phospho-D-glyceroyl phosphate (R01512, EC 2.7.2.3). Catalysed by phosphoglycerate kinase: pgk (AM1326).
Step 3: 3-Phospho-D-glyceroyl phosphate => D-Glyceraldehyde 3-phosphate. D-Glyceraldehyde 3-phosphate + Orthophosphate + NAD+ <=> 3-Phospho-D-glyceroyl phosphate + NADH + H+ (R01061, EC 1.2.1.12). Catalysed by glyceraldehyde 3-phosphate dehydrogenase (phosphorylating): gapB (AM1283).
Step 4: D-Glyceraldehyde 3-phosphate <=> Glycerone phosphate (R01015, EC 5.3.1.1). Catalysed by triosephosphate isomerase (TIM): tpiA (AM559).
Step 5: D-Glyceraldehyde 3-phosphate + Glycerone phosphate => D-Fructose 1,6-bisphosphate. D-Fructose 1,6-bisphosphate <=> Glycerone phosphate + D-Glyceraldehyde 3-phosphate (R01068, EC 4.1.2.13). Catalysed by fructose-bisphosphate aldolase, class I: fbaB (AM1194).
Step 6: D-Fructose 1,6-bisphosphate => D-Fructose 6-phosphate. D-Fructose 1,6-bisphosphate + H2O <=> D-Fructose 6-phosphate + Orthophosphate (R00762, EC 3.1.3.11). Catalysed by fructose-1,6-bisphosphatase II: glpX (AM964).
Step 7: D-Fructose 6-phosphate + D-Glyceraldehyde 3-phosphate <=> D-Erythrose 4-phosphate + D-Xylulose 5-phosphate (R01067, EC 2.2.1.1). Catalysed by transketolase: tktA (AM852).
Step 8: D-Erythrose 4-phosphate + Glycerone phosphate => Sedoheptulose 1,7-bisphosphate. Sedoheptulose 1,7-bisphosphate <=> Glycerone phosphate + D-Erythrose 4-phosphate (R01829, EC 4.1.2.13). Catalysed by fructose-bisphosphate aldolase, class I: fbaB.
Step 9: From the product of step 7: D-Erythrose 4-phosphate + D-Fructose 6-phosphate => Sedoheptulose 7-phosphate + D-Glyceraldehyde 3-phosphate. Sedoheptulose 7-phosphate + D-Glyceraldehyde 3-phosphate <=> D-Erythrose 4-phosphate + D-Fructose 6-phosphate (R08575, EC 2.2.1.2). Catalysed by transaldolase: AM664.
Step 10: From the product of step 8: Sedoheptulose 1,7-bisphosphate => Sedoheptulose 7-phosphate. Reaction R01845. No gene is listed for this step.
Step 11: Sedoheptulose 7-phosphate + D-Glyceraldehyde 3-phosphate <=> D-Ribose 5-phosphate + D-Xylulose 5-phosphate (R01641, EC 2.2.1.1). Catalysed by transketolase: tktA.
Step 12: D-Ribose 5-phosphate <=> D-Ribulose 5-phosphate (R01056, EC 5.3.1.6). Catalysed by ribose 5-phosphate isomerase B: rpiB (AM570).
Step 13: From the product of step 11: D-Xylulose 5-phosphate => D-Ribulose 5-phosphate. D-Ribulose 5-phosphate <=> D-Xylulose 5-phosphate (R01529, EC 5.1.3.1). Catalysed by ribulose-phosphate 3-epimerase: rpe (AM1213).
Step 14: D-Ribulose 5-phosphate => D-Ribulose 1,5-bisphosphate. Reaction R01523. No gene is listed for this step.

Further reactions
* Oxaloacetate => (S)-Malate. (S)-Malate + NAD+ <=> Oxaloacetate + NADH + H+ (R00342, EC 1.1.1.37). Catalysed by malate dehydrogenase: mdh (AM564).

This pathway is Carbon fixation in photosynthetic organisms - Anaplasma marginale St. Maries.
KEGG pathway ama00710
Class: Metabolism > Energy metabolism

Modules complete in this genome
* CAM (Crassulacean acid metabolism), light (M00169)
